iOpol_ita (iAMB-RWTH-Aachen/Opol-GSMM): Glycolysis / Gluconeogenesis
Organism: an organism or community that the file does not name
16 reactions and 21 genes.
The model file names no subsystems; reactions are grouped by the subsystem or pathway that their identifiers have in BiGG, VMH, KEGG or MetaCyc, so a group may be only a fragment of its pathway.

reaction | equation | compartment | EC | gene rule | PMID
Glucose-6-phosphate isomerase | beta-D-glucose 6-phosphate ⇌ D-Fructose 6-phosphate | cytosol | 5.3.1.9 | OGAPODRAFT_15567 | -
phosphofructokinase | ATP + D-Fructose 6-phosphate → ADP + H+ + D-Fructose 1,6-bisphosphate | cytosol | 2.7.1.11 | OGAPODRAFT_15722 and OGAPODRAFT_16992 | -
fructose-bisphosphate aldolase | D-Fructose 1,6-bisphosphate ⇌ Glyceraldehyde 3-phosphate + Dihydroxyacetone phosphate | cytosol | 4.1.2.13 | OGAPODRAFT_100096 | -
triose-phosphate isomerase | Dihydroxyacetone phosphate ⇌ Glyceraldehyde 3-phosphate | cytosol | 5.3.1.1 | OGAPODRAFT_44849 | -
glyceraldehyde-3-phosphate dehydrogenase | Phosphate + Glyceraldehyde 3-phosphate + NAD+ ⇌ H+ + NADH + 3-Phospho-D-glyceroyl phosphate | cytosol | 1.2.1.12 | OGAPODRAFT_89929 | -
Diphosphoglyceromutase | 3-Phospho-D-glyceroyl phosphate ⇌ H+ + 2,3-Disphospho-D-glycerate | cytosol | 5.4.2.4 | OGAPODRAFT_11645 | -
phosphoglycerate kinase | ATP + 3-Phospho-D-glycerate ⇌ ADP + 3-Phospho-D-glyceroyl phosphate | cytosol | 2.7.2.3 | OGAPODRAFT_102344 | -
fructose-bisphosphatase | H2O + D-Fructose 1,6-bisphosphate → Phosphate + D-Fructose 6-phosphate | cytosol | 3.1.3.11 | OGAPODRAFT_16585 | -
glucose-6-phosphate isomerase | alpha-D-Glucose 6-phosphate ⇌ D-Fructose 6-phosphate | cytosol | 5.3.1.9 | OGAPODRAFT_15567 | -
aldehyde dehydrogenase (acetylaldehyde, NAD), mitochondrial | NAD+ + H2O + Acetaldehyde → 2 H+ + NADH + Acetate | mitochondrion | 1.2.1.3 | OGAPODRAFT_50694 or OGAPODRAFT_16764 or OGAPODRAFT_16764 | -
enolase | 2-Phospho-D-glycerate ⇌ H2O + Phosphoenolpyruvate | cytosol | 4.2.1.11 | OGAPODRAFT_25347 | -
pyruvate kinase | ADP + H+ + Phosphoenolpyruvate → ATP + Pyruvate | cytosol | 2.7.1.40 | OGAPODRAFT_15725 | -
glycogen phosphorylase | Phosphate + Glycogen → alpha-D-Glucose 1-phosphate | cytosol | 2.4.1.1 | OGAPODRAFT_15696 | -
hexokinase (D-glucose:ATP) | ATP + D-Glucose → ADP + H+ + alpha-D-Glucose 6-phosphate | cytosol | 2.7.1.1 | OGAPODRAFT_99403 or OGAPODRAFT_75844 or OGAPODRAFT_51058 | -
malate dehydrogenase, peroxisomal | L-Malate + NAD+ ⇌ H+ + Oxaloacetate + NADH | peroxisome | 1.1.1.37 | OGAPODRAFT_83598 | -
phosphoglycerate mutase | 2-Phospho-D-glycerate ⇌ 3-Phospho-D-glycerate | cytosol | 5.4.2.1 | OGAPODRAFT_11645 or OGAPODRAFT_15189 or OGAPODRAFT_98346 or OGAPODRAFT_82924 | -

Genes: OGAPODRAFT_11645, OGAPODRAFT_15567, OGAPODRAFT_50694, OGAPODRAFT_16764, OGAPODRAFT_25347, OGAPODRAFT_100096, OGAPODRAFT_16585, OGAPODRAFT_89929, OGAPODRAFT_15696, OGAPODRAFT_99403, OGAPODRAFT_75844, OGAPODRAFT_51058, OGAPODRAFT_83598, OGAPODRAFT_15722, OGAPODRAFT_16992, OGAPODRAFT_102344, OGAPODRAFT_15189, OGAPODRAFT_98346, OGAPODRAFT_82924, OGAPODRAFT_15725, OGAPODRAFT_44849